KBase model GCF_001648175.1: Streptomycin biosynthesis
Organism: Halotalea alkalilenta
6 reactions and 9 genes.
The model file names no subsystems; reactions are grouped by the subsystem or pathway that their identifiers have in BiGG, VMH, KEGG or MetaCyc, so a group may be only a fragment of its pathway.

- Glucose-1-phosphate + TTP <=> PPi + dTDPglucose in the cytosol. dTTP:alpha-D-glucose-1-phosphate thymidylyltransferase (EC 2.7.7.24), encoded by A5892_RS14625 and A5892_RS16940.
- dTDPglucose => H2O + dTDP-4-oxo-6-deoxy-D-glucose in the cytosol. dTDPglucose 4,6-hydro-lyase (EC 4.2.1.46), encoded by A5892_RS13780 and A5892_RS16945.
- dTDP-4-oxo-6-deoxy-D-glucose <=> dTDP-4-oxo-L-rhamnose in the cytosol. dTDP-4-dehydro-6-deoxy-D-glucose 3,5-epimerase (EC 5.1.3.13), encoded by A5892_RS16935.
- NADP + dTDP-rhamnose <=> NADPH + H+ + dTDP-4-oxo-L-rhamnose in the cytosol. dTDP-6-deoxy-L-mannose:NADP+ 4-oxidoreductase (EC 1.1.1.133), encoded by A5892_RS16930.
- H2O + Inositol 3-phosphate => Phosphate + L-Inositol in the cytosol. 1D-myo-Inositol 3-phosphate phosphohydrolase (EC 3.1.3.25), encoded by A5892_RS12915 and A5892_RS17345.
- ATP + D-Glucose <=> ADP + H+ + D-glucose-6-phosphate in the cytosol. ATP:D-glucose 6-phosphotransferase (EC 2.7.1.1, 2.7.1.2), encoded by A5892_RS05940.